Lactobacillus rapi DSM 19907 = JCM 15042 (Tjmoutinho/Lactobacillus): Valine, leucine and isoleucine degradation
Organism: Lentilactobacillus rapi DSM 19907 = JCM 15042
5 reactions and 5 genes.
The model file names no subsystems; reactions are grouped by the subsystem or pathway that their identifiers have in BiGG, VMH, KEGG or MetaCyc, so a group may be only a fragment of its pathway.

1. (2S,3S)-3-hydroxy-2-methylbutanoyl-CoA:NAD+ oxidoreductase, EC 1.1.1.178, 1.1.1.35
   NAD + 2-methyl-3-hydroxy-butyryl-CoA <-> NADH + H+ + 2-Methylacetoacetyl-CoA  (cytosol)
   Genes: 1423795_._4_._peg_._3250 or 1423795_._4_._peg_._3250

2. acetyl-CoA:propanoyl-CoA 2-C-acetyltransferase, EC 2.3.1.16, 2.3.1.9
   Acetyl-CoA + Propionyl-CoA <-> CoA + 2-Methylacetoacetyl-CoA  (cytosol)
   Genes: 1423795_._4_._peg_._2603

3. L-Isoleucine:2-oxoglutarate aminotransferase, EC 2.6.1.42
   2-Oxoglutarate + L-Isoleucine <-> L-Glutamate + 3MOP  (cytosol)
   Genes: 1423795_._4_._peg_._2535 or 1423795_._4_._peg_._2536 or 1423795_._4_._peg_._2539

4. L-Valine:2-oxoglutarate aminotransferase, EC 2.6.1.42, 2.6.1.6
   2-Oxoglutarate + L-Valine <-> L-Glutamate + 3-Methyl-2-oxobutanoate  (cytosol)
   Genes: 1423795_._4_._peg_._2535 or 1423795_._4_._peg_._2536 or 1423795_._4_._peg_._2539

5. L-Leucine:2-oxoglutarate aminotransferase, EC 2.6.1.42, 2.6.1.6, 2.6.1.67
   2-Oxoglutarate + L-Leucine <-> L-Glutamate + 4MOP  (cytosol)
   Genes: 1423795_._4_._peg_._2535 or 1423795_._4_._peg_._2536 or 1423795_._4_._peg_._2539

Genes: 1423795_._4_._peg_._3250, 1423795_._4_._peg_._2535, 1423795_._4_._peg_._2536, 1423795_._4_._peg_._2539, 1423795_._4_._peg_._2603